One subsystem of Generated by homology with MetaCyc database (JunGeng/Microbiota-D3), a genome-scale metabolic model of Ruminococcaceae bacterium D16: 4 reactions and 4 genes.

- ditrans,octacis-undecaprenyldiphospho-[(N-acetyl-beta-D-glucosaminyl)-(1,4)-]-N-acetyl-alpha-D-muramoyl-L-alanyl-gamma-D-glutamyl-meso-2,6-diaminopimeloyl-D-alanyl-D-alanine + D-Alanyl-alanyl-poly(glycerolphosphate) + H2O -> di-trans,octa-cis-undecaprenyl phosphate + Gro-P-Teichoic-peptidoglycan + 2 H+ + di-trans,octa-cis-undecaprenyl diphosphate in the system. polyisoprenyl-major teichoic acid--peptidoglycan teichoic acid transferase, encoded by WP_147622211.1.
- di-trans,octa-cis-undecaprenyl phosphate + UDP-N-acetyl-alpha-D-glucosamine -> N-acetyl-alpha-D-glucosaminyldiphospho-ditrans,octacis-undecaprenol + UMP in the system. undecaprenyl-phosphate N-acetylglucosaminyl 1-phosphate transferase;UDP-N-acetylglucosaminemdashundecaprenyl-phosphate N-acetylglucosaminephosphotransferase (EC 2.7.8.33), encoded by WP_084203520.1.
- N-acetyl-alpha-D-glucosaminyldiphospho-ditrans,octacis-undecaprenol + UDP-N-acetyl-alpha-D-mannosamine -> ManNAc-GlcNAc-PP-undecaprenol + H+ + UDP in the system. N-acetylglucosaminyldiphosphoundecaprenol N-acetyl-beta-D-mannosaminyltransferase;UDP-N-acetylmannosamine transferase (EC 2.4.1.187), encoded by WP_008981465.1.
- UDP-N-acetyl-alpha-D-glucosamine <-> UDP-N-acetyl-alpha-D-mannosamine in the system. UDP-N-acetylglucosamine 2-epimerase;UDP-N-acetyl glucosamine 2-epimerase (EC 5.1.3.14), encoded by WP_040649006.1.

Genes: WP_084203520.1, WP_147622211.1, WP_040649006.1, WP_008981465.1

Subsystem: poly(glycerol phosphate) wall teichoic acid biosynthesis